Pantothenate and CoA biosynthesis - Francisella tularensis subsp. novicida F6168
KEGG pathway ftd00770
Organism: Francisella tularensis subsp. novicida F6168 (Prokaryotes > Bacteria > other Gammaproteobacteria > Francisella)
Projected from a reference pathway through KEGG orthologs, so not all of it need apply to this organism.
Class: Metabolism > Metabolism of cofactors and vitamins

## Coenzyme A biosynthesis, pantothenate => CoA (module M00120, complete in this genome)
Step 1: Pantothenate => D-4'-Phosphopantothenate. ATP + Pantothenate <=> ADP + D-4'-Phosphopantothenate (R03018, EC 2.7.1.33). Catalysed by type III pantothenate kinase: coaX (AS84_1158), coaX (AS84_890).
Step 2: D-4'-Phosphopantothenate => (R)-4'-Phosphopantothenoyl-L-cysteine. CTP + D-4'-Phosphopantothenate + L-Cysteine <=> CMP + Diphosphate + (R)-4'-Phosphopantothenoyl-L-cysteine (R04231, EC 6.3.2.5). Catalysed by phosphopantothenoylcysteine decarboxylase / phosphopantothenate---cysteine ligase: coaBC (AS84_1388).
Step 3: (R)-4'-Phosphopantothenoyl-L-cysteine => Pantetheine 4'-phosphate. (R)-4'-Phosphopantothenoyl-L-cysteine <=> Pantetheine 4'-phosphate + CO2 (R03269, EC 4.1.1.36). Catalysed by phosphopantothenoylcysteine decarboxylase / phosphopantothenate---cysteine ligase: coaBC.
Step 4: Pantetheine 4'-phosphate <=> Dephospho-CoA. ATP + Pantetheine 4'-phosphate <=> Diphosphate + Dephospho-CoA (R03035, EC 2.7.7.3). Catalysed by pantetheine-phosphate adenylyltransferase: coaD (AS84_1788).
Step 5: Dephospho-CoA => CoA. ATP + Dephospho-CoA <=> ADP + CoA (R00130, EC 2.7.1.24). Catalysed by dephospho-CoA kinase: coaE (AS84_1009).

## Pantothenate biosynthesis, valine/L-aspartate => pantothenate (module M00119, partly present)
Step 1: L-Valine <=> 3-Methyl-2-oxobutanoic acid. L-Valine + 2-Oxoglutarate <=> 3-Methyl-2-oxobutanoic acid + L-Glutamate (R01214, EC 2.6.1.42). Catalysed by branched-chain amino acid aminotransferase: ilvE (AS84_652).
Step 2: 3-Methyl-2-oxobutanoic acid => 2-Dehydropantoate. 5,10-Methylenetetrahydrofolate + 3-Methyl-2-oxobutanoic acid + H2O <=> Tetrahydrofolate + 2-Dehydropantoate (R01226, EC 2.1.2.11). Catalysed by 3-methyl-2-oxobutanoate hydroxymethyltransferase: panB (AS84_1161).
Step 3: 2-Dehydropantoate <=> (R)-Pantoate. (R)-Pantoate + NADP+ <=> 2-Dehydropantoate + NADPH + H+ (R02472, EC 1.1.1.169). Catalysed by 2-dehydropantoate 2-reductase: AS84_1162.
Step 4: New starting compound: L-Aspartate => beta-Alanine. L-Aspartate <=> beta-Alanine + CO2 (R00489, EC 4.1.1.11). Catalysed by aspartate 1-decarboxylase: panD (AS84_1159).
Step 5: (R)-Pantoate + beta-Alanine => Pantothenate. ATP + (R)-Pantoate + beta-Alanine <=> AMP + Diphosphate + Pantothenate (R02473, EC 6.3.2.1). Catalysed by pantoate--beta-alanine ligase: panC (AS84_1160).

## Further reactions
- CoA + Apo-[acyl-carrier protein] => Acyl-carrier protein + Adenosine 3',5'-bisphosphate. CoA + Apo-[acyl-carrier protein] <=> Adenosine 3',5'-bisphosphate + Acyl-carrier protein (R01625, EC 2.7.8.-). Catalysed by 4'-phosphopantetheinyl transferase: AS84_786.
- Pyruvate => (S)-2-Acetolactate. (S)-2-Acetolactate + CO2 <=> 2 Pyruvate (R00226, EC 2.2.1.6). Catalysed by acetolactate synthase I/II/III large subunit: ilvB (AS84_1480); acetolactate synthase I/III small subunit: AS84_1481.
- (S)-2-Acetolactate => (R)-2,3-Dihydroxy-3-methylbutanoate. (R)-2,3-Dihydroxy-3-methylbutanoate + NADP+ <=> (S)-2-Acetolactate + NADPH + H+ (R04439, EC 1.1.1.86). Catalysed by ketol-acid reductoisomerase: ilvC (AS84_1482).
- (R)-2,3-Dihydroxy-3-methylbutanoate => 3-Methyl-2-oxobutanoic acid. (R)-2,3-Dihydroxy-3-methylbutanoate <=> 3-Methyl-2-oxobutanoic acid + H2O (R04441, EC 4.2.1.9). Catalysed by dihydroxy-acid dehydratase: ilvD (AS84_1479).
- Pantetheine => Pantetheine 4'-phosphate. ATP + Pantetheine <=> ADP + Pantetheine 4'-phosphate (R02971, EC 2.7.1.33). Catalysed by type III pantothenate kinase: coaX.
- N-((R)-Pantothenoyl)-L-cysteine => (R)-4'-Phosphopantothenoyl-L-cysteine. ATP + N-((R)-Pantothenoyl)-L-cysteine <=> ADP + (R)-4'-Phosphopantothenoyl-L-cysteine (R04391, EC 2.7.1.33). Catalysed by type III pantothenate kinase: coaX.

## Modules complete in this genome
- Valine/isoleucine biosynthesis, pyruvate => valine / 2-oxobutanoate => isoleucine (M00019)
- Coenzyme A biosynthesis, pantothenate => CoA (M00120)
